AGORA2 Escherichia coli 2872800: Glutathione metabolism
Organism: Escherichia coli 2872800
12 reactions and 23 genes.

- L-cysteinylglycine + Water -> L-cysteine + Glycine in the cytosol. Alanyl Aminopeptidase (Cys-Gly) (EC 3.4.11.1, 3.4.11.2, 3.4.11.23, 3.4.13.-, 3.4.13.18), encoded by (EC2872800_RS21780 or WP_001018194.1) or EC2872800_RS00725 or EC2872800_RS10505 or EC2872800_RS17680 or EC2872800_RS21340 or EC2872800_RS18225 or EC2872800_RS09885 or (EC2872800_RS00535 or EC2872800_RS18225).
- ATP + L-cysteine + L-glutamate -> ADP + gamma-L-Glutamyl-L-cysteine + proton + hydrogenphosphate in the cytosol. Gamma-Glutamylcysteine Synthetase (EC 6.3.2.2), encoded by WP_001702909.1 or EC2872800_RS09010 or WP_000611802.1.
- ATP + gamma-L-Glutamyl-L-cysteine + Glycine -> ADP + Reduced glutathione + proton + hydrogenphosphate in the cytosol. Glutathione Synthetase (EC 6.3.2.3), encoded by EC2872800_RS07590 or WP_000593273.1.
- 15(S)-HPETE(1-) + 2 Reduced glutathione <-> Oxidized glutathione + Water + (15S)-15-Hydroxy-5,8,11-cis-13-trans-eicosatetraenoate in the cytosol. Glutathione: 15-HPETE oxidoreductase, encoded by EC2872800_RS14475 or WP_001154187.1.
- 2 Reduced glutathione + Nicotinamide adenine dinucleotide phosphate <-> Oxidized glutathione + proton + Nicotinamide adenine dinucleotide phosphate - reduced in the cytosol. glutathione disulfide reductase (EC 1.8.1.7), encoded by EC2872800_RS04425 or WP_000160808.1.
- 2 Reduced glutathione + Hydrogen peroxide -> Oxidized glutathione + 2 Water in the cytosol. Glutathione Peroxidase (EC 1.11.1.9), encoded by (EC2872800_RS14475 or WP_001154187.1) or (WP_001154187.1 or EC2872800_RS14475).
- (gamma-Glutamylcysteine)n-glycine + Reduced glutathione <-> [Glu(-Cys)]n+1-Gly + Glycine in the cytosol. Glutathione:poly(4-glutamyl-cysteinyl)glycine 4-glutamylcysteinyltransferase, encoded by WP_000595073.1.
- 5-oxoprolinate + ATP + 2 Water -> ADP + L-glutamate + proton + hydrogenphosphate in the cytosol. 5-Oxoproline Amidohydrolase (ATP-Hydrolysing) (Ir) (EC 3.5.2.9), encoded by WP_000105566.1 or EC2872800_RS07635.
- L-3-Cyanoalanine + L-glutamate + proton <-> gamma-Glutamyl-beta-cyanoalanine + Water in the cytosol. (5-Glutamyl)-peptide:amino-acid 5-glutamyltransferase (EC 2.3.2.2), encoded by EC2872800_RS04705.
- L-3-Cyanoalanine + L-glutamate + 2 proton -> gamma-Glutamyl-3-aminopropiononitrile + Carbon dioxide + Water in the cytosol. (5-Glutamyl)-peptide:amino-acid 5-glutamyltransferase (EC 2.3.2.2), encoded by EC2872800_RS04705.
- L-cysteinylglycine + L-glutamate -> Reduced glutathione + Water in the cytosol. Gamma-glutamyltransferase (EC 2.3.2.2), encoded by EC2872800_RS04705.
- N1,N8-Bis(glutathionyl)spermidine + Hydroperoxide <-> Water + ROH + Trypanothione disulfide in the cytosol. trypanothione:hydroperoxide oxidoreductase, encoded by WP_001068682.1.